# Microbial metabolism in diverse environments - Sinorhizobium kummerowiae (part 1 of 2)
KEGG pathway skm01120
Organism: Sinorhizobium kummerowiae (Prokaryotes > Bacteria > Alphaproteobacteria > Sinorhizobium)
Genes are placed on KEGG's reference pathway by orthology. The organism may not use every step.
Class: Pathway map

[Reductive pentose phosphate cycle (Calvin cycle) (module M00165, complete in this genome)]
Step 1: CO2 + D-Ribulose 1,5-bisphosphate <=> 3-Phospho-D-glycerate. D-Ribulose 1,5-bisphosphate + CO2 + H2O <=> 2 3-Phospho-D-glycerate (R00024, EC 4.1.1.39). Catalysed by ribulose-bisphosphate carboxylase large chain: PZL22_000969; ribulose-bisphosphate carboxylase small chain: PZL22_000968.
Step 2: 3-Phospho-D-glycerate <=> 3-Phospho-D-glyceroyl phosphate. ATP + 3-Phospho-D-glycerate <=> ADP + 3-Phospho-D-glyceroyl phosphate (R01512, EC 2.7.2.3). Catalysed by phosphoglycerate kinase: PZL22_003069.
Step 3: 3-Phospho-D-glyceroyl phosphate <=> D-Glyceraldehyde 3-phosphate. D-Glyceraldehyde 3-phosphate + Orthophosphate + NAD+ <=> 3-Phospho-D-glyceroyl phosphate + NADH + H+ (R01061, EC 1.2.1.12). Catalysed by glyceraldehyde 3-phosphate dehydrogenase (phosphorylating): gap (PZL22_003067).
Step 4: D-Glyceraldehyde 3-phosphate <=> Glycerone phosphate (R01015, EC 5.3.1.1). Catalysed by triosephosphate isomerase (TIM): tpiA (PZL22_001598).
Step 5: D-Glyceraldehyde 3-phosphate + Glycerone phosphate <=> D-Fructose 1,6-bisphosphate. D-Fructose 1,6-bisphosphate <=> Glycerone phosphate + D-Glyceraldehyde 3-phosphate (R01068, EC 4.1.2.13). Catalysed by fructose-bisphosphate aldolase, class I: PZL22_003071; fructose-bisphosphate aldolase, class II: fba (PZL22_000117), fba (PZL22_000970).
Step 6: D-Fructose 1,6-bisphosphate <=> D-Fructose 6-phosphate. D-Fructose 1,6-bisphosphate + H2O <=> D-Fructose 6-phosphate + Orthophosphate (R00762, EC 3.1.3.11). Catalysed by fructose-1,6-bisphosphatase I: PZL22_000973.
Step 7: D-Fructose 6-phosphate + D-Glyceraldehyde 3-phosphate <=> D-Erythrose 4-phosphate + D-Xylulose 5-phosphate (R01067, EC 2.2.1.1). Catalysed by transketolase: tkt (PZL22_000971), tkt (PZL22_003066).
Step 8: D-Erythrose 4-phosphate + Glycerone phosphate <=> Sedoheptulose 1,7-bisphosphate. Sedoheptulose 1,7-bisphosphate <=> Glycerone phosphate + D-Erythrose 4-phosphate (R01829, EC 4.1.2.13). Catalysed by fructose-bisphosphate aldolase, class I: PZL22_003071; fructose-bisphosphate aldolase, class II: fba.
Step 9: From the product of step 7: D-Erythrose 4-phosphate + D-Fructose 6-phosphate <=> Sedoheptulose 7-phosphate + D-Glyceraldehyde 3-phosphate. Sedoheptulose 7-phosphate + D-Glyceraldehyde 3-phosphate <=> D-Erythrose 4-phosphate + D-Fructose 6-phosphate (R08575, EC 2.2.1.2). Catalysed by transaldolase: fsa (PZL22_003362).
Step 10: From the product of step 8: Sedoheptulose 1,7-bisphosphate <=> Sedoheptulose 7-phosphate. Reaction R01845. No gene is listed for this step.
Step 11: Sedoheptulose 7-phosphate + D-Glyceraldehyde 3-phosphate <=> D-Ribose 5-phosphate + D-Xylulose 5-phosphate (R01641, EC 2.2.1.1). Catalysed by transketolase: tkt.
Step 12: D-Ribose 5-phosphate <=> D-Ribulose 5-phosphate (R01056, EC 5.3.1.6). Catalysed by ribose 5-phosphate isomerase A: rpiA (PZL22_002111); ribose 5-phosphate isomerase B: rpiB (PZL22_001135).
Step 13: From the product of step 11: D-Xylulose 5-phosphate <=> D-Ribulose 5-phosphate. D-Ribulose 5-phosphate <=> D-Xylulose 5-phosphate (R01529, EC 5.1.3.1). Catalysed by ribulose-phosphate 3-epimerase: rpe (PZL22_000966), rpe (PZL22_002009).
Step 14: D-Ribulose 5-phosphate <=> D-Ribulose 1,5-bisphosphate. ATP + D-Ribulose 5-phosphate <=> ADP + D-Ribulose 1,5-bisphosphate (R01523, EC 2.7.1.19). Catalysed by phosphoribulokinase: PZL22_000972.

[Pentose phosphate pathway (Pentose phosphate cycle) (module M00004, complete in this genome)]
Step 1: beta-D-Glucose 6-phosphate <=> D-Glucono-1,5-lactone 6-phosphate. beta-D-Glucose 6-phosphate + NADP+ <=> D-Glucono-1,5-lactone 6-phosphate + NADPH + H+ (R02736, EC 1.1.1.363, 1.1.1.49). Catalysed by glucose-6-phosphate 1-dehydrogenase: zwf (PZL22_004292). Alternatively: beta-D-Glucose 6-phosphate + NAD+ <=> D-Glucono-1,5-lactone 6-phosphate + NADH + H+ (R10907, EC 1.1.1.363). Catalysed by glucose-6-phosphate 1-dehydrogenase: zwf.
Step 2: D-Glucono-1,5-lactone 6-phosphate <=> 6-Phospho-D-gluconate. D-Glucono-1,5-lactone 6-phosphate + H2O <=> 6-Phospho-D-gluconate (R02035, EC 3.1.1.31). Catalysed by 6-phosphogluconolactonase: pgl (PZL22_004291).
Step 3: 6-Phospho-D-gluconate <=> D-Ribulose 5-phosphate. 6-Phospho-D-gluconate + NADP+ <=> D-Ribulose 5-phosphate + CO2 + NADPH + H+ (R01528, EC 1.1.1.44). Catalysed by 6-phosphogluconate dehydrogenase: gndA (PZL22_002181). Alternatively: 6-Phospho-D-gluconate + NAD+ <=> D-Ribulose 5-phosphate + CO2 + NADH + H+ (R10221, EC 1.1.1.343). Catalysed by 6-phosphogluconate dehydrogenase: gndA.
Step 4: D-Ribulose 5-phosphate <=> D-Xylulose 5-phosphate. Reaction R01529 (rpe), as in step 13 of module M00165.
Step 5: From the product of step 3: D-Ribulose 5-phosphate <=> D-Ribose 5-phosphate. Reaction R01056 (rpiA, rpiB), as in step 12 of module M00165.
Step 6: D-Ribose 5-phosphate + D-Xylulose 5-phosphate <=> Sedoheptulose 7-phosphate + D-Glyceraldehyde 3-phosphate. Reaction R01641 (tkt), as in step 11 of module M00165.
Step 7: Sedoheptulose 7-phosphate + D-Glyceraldehyde 3-phosphate <=> D-Erythrose 4-phosphate + D-Fructose 6-phosphate. Reaction R08575 (fsa), as in step 9 of module M00165.
Step 8: D-Erythrose 4-phosphate + D-Xylulose 5-phosphate <=> D-Fructose 6-phosphate + D-Glyceraldehyde 3-phosphate. Reaction R01067 (tkt), as in step 7 of module M00165.
Step 9: D-Fructose 6-phosphate <=> alpha-D-Glucose 6-phosphate. alpha-D-Glucose 6-phosphate <=> D-Fructose 6-phosphate (R13199, EC 5.3.1.9). Catalysed by glucose-6-phosphate isomerase: pgi (PZL22_004100).
Step 10: alpha-D-Glucose 6-phosphate <=> beta-D-Glucose 6-phosphate (R02739, EC 5.3.1.9). Catalysed by glucose-6-phosphate isomerase: pgi.

[Entner-Doudoroff pathway, glucose-6P => glyceraldehyde-3P + pyruvate (module M00008, complete in this genome)]
Step 1: beta-D-Glucose 6-phosphate <=> D-Glucono-1,5-lactone 6-phosphate. Reaction R02736 (zwf), as in step 1 of module M00004.
Step 2: D-Glucono-1,5-lactone 6-phosphate <=> 6-Phospho-D-gluconate. Reaction R02035 (pgl), as in step 2 of module M00004.
Step 3: 6-Phospho-D-gluconate <=> 2-Dehydro-3-deoxy-6-phospho-D-gluconate. 6-Phospho-D-gluconate <=> 2-Dehydro-3-deoxy-6-phospho-D-gluconate + H2O (R02036, EC 4.2.1.12). Catalysed by phosphogluconate dehydratase: edd (PZL22_004290).
Step 4: 2-Dehydro-3-deoxy-6-phospho-D-gluconate <=> D-Glyceraldehyde 3-phosphate + Pyruvate (R05605, EC 4.1.2.14). Catalysed by 2-dehydro-3-deoxyphosphogluconate aldolase / (4S)-4-hydroxy-2-oxoglutarate aldolase: PZL22_003200.

[Ectoine degradation, ectoine => aspartate (module M00919, complete in this genome)]
Step 1: Ectoine <=> N(alpha)-Acetyl-L-2,4-diaminobutyrate. Ectoine + H2O <=> N(alpha)-Acetyl-L-2,4-diaminobutyrate (R09800, EC 3.5.4.44). Catalysed by ectoine hydrolase: doeA (PZL22_001196).
Step 2: N(alpha)-Acetyl-L-2,4-diaminobutyrate <=> L-2,4-Diaminobutanoate. N(alpha)-Acetyl-L-2,4-diaminobutyrate + H2O <=> L-2,4-Diaminobutanoate + Acetate (R09801, EC 3.5.1.125). Catalysed by N2-acetyl-L-2,4-diaminobutanoate deacetylase: doeB (PZL22_001197).
Step 3: L-2,4-Diaminobutanoate <=> L-Aspartate 4-semialdehyde. L-Glutamate + L-Aspartate 4-semialdehyde <=> 2-Oxoglutarate + L-2,4-Diaminobutanoate (R06977, EC 2.6.1.76). Catalysed by L-2,4-diaminobutyrate transaminase: PZL22_001185.
Step 4: L-Aspartate 4-semialdehyde <=> L-Aspartate. L-Aspartate 4-semialdehyde + NAD+ + H2O <=> L-Aspartate + NADH + H+ (R09805, EC 1.2.1.-). Catalysed by aspartate-semialdehyde dehydrogenase: PZL22_001186.

[Assimilatory nitrate reduction, nitrate => ammonia (module M00531, complete in this genome)]
Step 1: Nitrate <=> Nitrite. Nitrite + Acceptor + H2O <=> Nitrate + Reduced acceptor (R00798, EC 1.7.99.-). Catalysed by assimilatory nitrate reductase catalytic subunit: PZL22_000356; nitrate reductase (cytochrome): napA (PZL22_004895); nitrate reductase (cytochrome), electron transfer subunit: PZL22_004894, PZL22_006059.
Step 2: Nitrite <=> Ammonia. Ammonia + 3 NAD+ + 2 H2O <=> Nitrite + 3 NADH + 3 H+ (R00787, EC 1.7.1.4). Catalysed by nitrite reductase [NAD(P)H] small subunit: nirD (PZL22_000355); nitrite reductase [NAD(P)H] large subunit: nirB (PZL22_000354). Alternatively: Ammonia + 3 NADP+ + 2 H2O <=> Nitrite + 3 NADPH + 3 H+ (R00789, EC 1.7.1.4). Catalysed by nitrite reductase [NAD(P)H] small subunit: nirD; nitrite reductase [NAD(P)H] large subunit: nirB.

[Phosphate acetyltransferase-acetate kinase pathway, acetyl-CoA => acetate (module M00579, complete in this genome)]
Step 1: Acetyl-CoA <=> Acetyl phosphate. Acetyl-CoA + Orthophosphate <=> CoA + Acetyl phosphate (R00230, EC 2.3.1.8). Catalysed by phosphate acetyltransferase: pta (PZL22_000221).
Step 2: Acetyl phosphate <=> Acetate. ATP + Acetate <=> ADP + Acetyl phosphate (R00315, EC 2.7.2.1). Catalysed by acetate kinase: PZL22_000109.

[CAM (Crassulacean acid metabolism), light (module M00169, complete in this genome)]
Step 1: (S)-Malate <=> Pyruvate + CO2. (S)-Malate + NADP+ <=> Pyruvate + CO2 + NADPH + H+ (R00216, EC 1.1.1.40). Catalysed by malate dehydrogenase (oxaloacetate-decarboxylating)(NADP+): PZL22_002093, PZL22_004011.
Step 2: Pyruvate <=> Phosphoenolpyruvate. ATP + Pyruvate + Orthophosphate <=> AMP + Phosphoenolpyruvate + Diphosphate (R00206, EC 2.7.9.1). Catalysed by pyruvate, orthophosphate dikinase: ppdK (PZL22_004545).

[Reductive citrate cycle (Arnon-Buchanan cycle) (module M00173, partly present)]
Step 1: Acetyl-CoA <=> Pyruvate. Reaction R01196 or R10866. No gene is listed for this step.
Step 2: Pyruvate <=> Phosphoenolpyruvate. Reaction R00206 (ppdK), as in step 2 of module M00169.
Step 3: Phosphoenolpyruvate <=> Oxaloacetate. Reaction R00345. No gene is listed for this step.
- Alternative to steps 2-3: Pyruvate <=> Oxaloacetate. ATP + Pyruvate + HCO3- <=> ADP + Orthophosphate + Oxaloacetate (R00344, EC 6.4.1.1). Catalysed by pyruvate carboxylase: pyc (PZL22_003550).
Step 4: Oxaloacetate <=> (S)-Malate. (S)-Malate + NAD+ <=> Oxaloacetate + NADH + H+ (R00342, EC 1.1.1.37). Catalysed by malate dehydrogenase: mdh (PZL22_003378).
Step 5: (S)-Malate <=> Fumarate. (S)-Malate <=> Fumarate + H2O (R01082, EC 4.2.1.2). Catalysed by fumarate hydratase, class II: fumC (PZL22_002114).
Step 6: Fumarate <=> Succinate. Quinone + Succinate <=> Hydroquinone + Fumarate (R02164, EC 1.3.5.1). Catalysed by succinate dehydrogenase flavoprotein subunit: sdhA (PZL22_003392); succinate dehydrogenase iron-sulfur subunit: PZL22_003391; succinate dehydrogenase cytochrome b subunit: sdhC (PZL22_003394); succinate dehydrogenase membrane anchor subunit: sdhD (PZL22_003393).
Step 7: Succinate <=> Succinyl-CoA. ATP + Succinate + CoA <=> ADP + Orthophosphate + Succinyl-CoA (R00405, EC 6.2.1.5). Catalysed by succinyl-CoA synthetase alpha subunit: sucD (PZL22_003376); succinyl-CoA synthetase beta subunit: sucC (PZL22_003377).
Step 8: Succinyl-CoA <=> 2-Oxoglutarate. Reaction R01197. No gene is listed for this step.
Step 9: 2-Oxoglutarate <=> Isocitrate. Isocitrate + NADP+ <=> 2-Oxoglutarate + CO2 + NADPH + H+ (R00267, EC 1.1.1.42). Catalysed by isocitrate dehydrogenase: PZL22_002046.
Step 10: Isocitrate <=> cis-Aconitate. Isocitrate <=> cis-Aconitate + H2O (R01900, EC 4.2.1.3). Catalysed by aconitate hydratase: acnA (PZL22_000009), acnA (PZL22_003501).
Step 11: cis-Aconitate <=> Citrate. Citrate <=> cis-Aconitate + H2O (R01325, EC 4.2.1.3). Catalysed by aconitate hydratase: acnA.
Step 12: Citrate <=> (3S)-Citryl-CoA. Reaction R01322. No gene is listed for this step.
Step 13: (3S)-Citryl-CoA <=> Oxaloacetate + Acetyl-CoA. Reaction R00354. No gene is listed for this step.

[Phenylacetate degradation, phenylaxetate => acetyl-CoA/succinyl-CoA (module M00878, partly present)]
Step 1: Phenylacetic acid <=> Phenylacetyl-CoA. Reaction R02539. No gene is listed for this step.
Step 2: Phenylacetyl-CoA <=> 2-(1,2-Epoxy-1,2-dihydrophenyl)acetyl-CoA. Phenylacetyl-CoA + Oxygen + NADPH + H+ <=> 2-(1,2-Epoxy-1,2-dihydrophenyl)acetyl-CoA + H2O + NADP+ (R09838, EC 1.14.13.149). Catalysed by ring-1,2-phenylacetyl-CoA epoxidase subunit PaaA: paaA (PZL22_000763); ring-1,2-phenylacetyl-CoA epoxidase subunit PaaB: paaB (PZL22_000762); ring-1,2-phenylacetyl-CoA epoxidase subunit PaaC: paaC (PZL22_000761); ring-1,2-phenylacetyl-CoA epoxidase subunit PaaD: paaJ (PZL22_000760); ring-1,2-phenylacetyl-CoA epoxidase subunit PaaE: paaK (PZL22_000759).
Step 3: 2-(1,2-Epoxy-1,2-dihydrophenyl)acetyl-CoA <=> 2-Oxepin-2(3H)-ylideneacetyl-CoA (R09837, EC 5.3.3.18). Catalysed by 2-(1,2-epoxy-1,2-dihydrophenyl)acetyl-CoA isomerase: paaG (PZL22_000756).
Step 4: 2-Oxepin-2(3H)-ylideneacetyl-CoA <=> 3-Oxo-5,6-dehydrosuberyl-CoA semialdehyde. 2-Oxepin-2(3H)-ylideneacetyl-CoA + H2O <=> 3-Oxo-5,6-dehydrosuberyl-CoA semialdehyde (R09836, EC 3.3.2.12). Catalysed by oxepin-CoA hydrolase / 3-oxo-5,6-dehydrosuberyl-CoA semialdehyde dehydrogenase: paaZ (PZL22_000758).
Step 5: 3-Oxo-5,6-dehydrosuberyl-CoA semialdehyde <=> 3-Oxo-5,6-dehydrosuberyl-CoA. 3-Oxo-5,6-dehydrosuberyl-CoA semialdehyde + NADP+ + H2O <=> 3-Oxo-5,6-dehydrosuberyl-CoA + NADPH + H+ (R09820, EC 1.2.1.91). Catalysed by oxepin-CoA hydrolase / 3-oxo-5,6-dehydrosuberyl-CoA semialdehyde dehydrogenase: paaZ.
Step 6: 3-Oxo-5,6-dehydrosuberyl-CoA <=> 5-Carboxy-2-pentenoyl-CoA. 3-Oxo-5,6-dehydrosuberyl-CoA + CoA <=> 5-Carboxy-2-pentenoyl-CoA + Acetyl-CoA (R09839, EC 2.3.1.223). Catalysed by 2-(1,2-epoxy-1,2-dihydrophenyl)acetyl-CoA isomerase: paaG.
Step 7: 5-Carboxy-2-pentenoyl-CoA <=> (3S)-3-Hydroxyadipyl-CoA. 5-Carboxy-2-pentenoyl-CoA + H2O <=> (3S)-3-Hydroxyadipyl-CoA (R06942, EC 4.2.1.17). Catalysed by enoyl-CoA hydratase: PZL22_003983; 3-hydroxyacyl-CoA dehydrogenase / enoyl-CoA hydratase / 3-hydroxybutyryl-CoA epimerase: PZL22_004137.
Step 8: (3S)-3-Hydroxyadipyl-CoA <=> 3-Oxoadipyl-CoA. (3S)-3-Hydroxyadipyl-CoA + NAD+ <=> 3-Oxoadipyl-CoA + NADH + H+ (R06941, EC 1.1.1.157, 1.1.1.35). Catalysed by 3-hydroxybutyryl-CoA dehydrogenase: PZL22_002948; 3-hydroxyacyl-CoA dehydrogenase / enoyl-CoA hydratase / 3-hydroxybutyryl-CoA epimerase: PZL22_004137.
Step 9: 3-Oxoadipyl-CoA <=> Succinyl-CoA. Succinyl-CoA + Acetyl-CoA <=> CoA + 3-Oxoadipyl-CoA (R00829, EC 2.3.1.174). Catalysed by 3-oxoadipyl-CoA thiolase: pcaF (PZL22_000707).

[Formaldehyde assimilation, serine pathway (module M00346, partly present)]
Step 1: Glycine <=> L-Serine. 5,10-Methylenetetrahydrofolate + Glycine + H2O <=> Tetrahydrofolate + L-Serine (R00945, EC 2.1.2.1). Catalysed by glycine hydroxymethyltransferase: PZL22_004826.
Step 2: L-Serine <=> Hydroxypyruvate. L-Serine + Glyoxylate <=> Hydroxypyruvate + Glycine (R00588, EC 2.6.1.45). Catalysed by alanine-glyoxylate transaminase / serine-glyoxylate transaminase / serine-pyruvate transaminase: PZL22_005016.
Step 3: Hydroxypyruvate <=> D-Glycerate. D-Glycerate + NAD+ <=> Hydroxypyruvate + NADH + H+ (R01388, EC 1.1.1.26, 1.1.1.81). Catalysed by glyoxylate reductase: PZL22_003785; glyoxylate/hydroxypyruvate reductase: PZL22_003766, PZL22_005226.
Step 4: D-Glycerate <=> 2-Phospho-D-glycerate. D-Glycerate + ATP <=> 2-Phospho-D-glycerate + ADP (R08572, EC 2.7.1.165). Catalysed by glycerate 2-kinase: PZL22_000597, PZL22_003564, PZL22_004967.
Step 5: 2-Phospho-D-glycerate <=> Phosphoenolpyruvate. 2-Phospho-D-glycerate <=> Phosphoenolpyruvate + H2O (R00658, EC 4.2.1.11). Catalysed by enolase 1/2/3: eno (PZL22_001603).
Step 6: Phosphoenolpyruvate <=> Oxaloacetate. Reaction R00345. No gene is listed for this step.
Step 7: Oxaloacetate <=> (S)-Malate. Reaction R00342 (mdh), as in step 4 of module M00173.
Step 8: (S)-Malate <=> L-Malyl-CoA. Reaction R01256. No gene is listed for this step.
Step 9: L-Malyl-CoA <=> Glyoxylate. Reaction R00473. No gene is listed for this step.
Step 10: Glyoxylate <=> Glycine. Reaction R00588 (PZL22_005016), as in step 2 of module M00346.

[Assimilatory sulfate reduction, sulfate => H2S (module M00176, partly present)]
Step 1: Sulfate <=> Adenylyl sulfate. ATP + Sulfate <=> Diphosphate + Adenylyl sulfate (R00529, EC 2.7.7.4). Catalysed by bifunctional enzyme CysN/CysC: nodQ (PZL22_001396), nodQ (PZL22_006162); sulfate adenylyltransferase subunit 1: cysN (PZL22_004559); sulfate adenylyltransferase subunit 2: cysD (PZL22_001395), cysD (PZL22_004560), cysD (PZL22_006161).
Step 2: Adenylyl sulfate <=> 3'-Phosphoadenylyl sulfate. ATP + Adenylyl sulfate <=> ADP + 3'-Phosphoadenylyl sulfate (R00509, EC 2.7.1.25). Catalysed by bifunctional enzyme CysN/CysC: nodQ.
Step 3: 3'-Phosphoadenylyl sulfate <=> Sulfite. Thioredoxin + 3'-Phosphoadenylyl sulfate <=> Thioredoxin disulfide + Sulfite + Adenosine 3',5'-bisphosphate (R02021, EC 1.8.4.8). Catalysed by phosphoadenosine phosphosulfate reductase: PZL22_004561.
Step 4: Sulfite <=> Hydrogen sulfide. Hydrogen sulfide + 3 NADP+ + 3 H2O <=> Sulfite + 3 NADPH + 3 H+ (R00858, EC 1.8.1.2). Catalysed by sulfite reductase (NADPH) hemoprotein beta-component: PZL22_001631.

[Galacturonate degradation, bacteria, galacturonate => pyruvate + glyceraldehyde-3P (module M00631, partly present)]
Step 1: D-Galacturonate <=> D-Tagaturonate (R01983, EC 5.3.1.12). Catalysed by glucuronate isomerase: uxaC (PZL22_000185).
Step 2: D-Tagaturonate <=> D-Altronate. Reaction R02555. No gene is listed for this step.
Step 3: D-Altronate <=> 2-Dehydro-3-deoxy-D-gluconate. Reaction R01540. No gene is listed for this step.
Step 4: 2-Dehydro-3-deoxy-D-gluconate <=> 2-Dehydro-3-deoxy-6-phospho-D-gluconate. ATP + 2-Dehydro-3-deoxy-D-gluconate <=> ADP + 2-Dehydro-3-deoxy-6-phospho-D-gluconate (R01541, EC 2.7.1.45). Catalysed by 2-dehydro-3-deoxygluconokinase: PZL22_002739.
Step 5: 2-Dehydro-3-deoxy-6-phospho-D-gluconate <=> Pyruvate + D-Glyceraldehyde 3-phosphate. Reaction R05605 (PZL22_003200), as in step 4 of module M00008.

[Further reactions]
- Acetyl-CoA <=> Malonyl-CoA. ATP + Acetyl-CoA + HCO3- <=> ADP + Orthophosphate + Malonyl-CoA (R00742, EC 6.4.1.2). Catalysed by acetyl-CoA carboxylase, biotin carboxylase subunit: accC (PZL22_001477); acetyl-CoA carboxylase carboxyl transferase subunit alpha: PZL22_002985; acetyl-CoA carboxylase carboxyl transferase subunit beta: accD (PZL22_003640); acetyl-CoA carboxylase biotin carboxyl carrier protein: accB (PZL22_001478).
- 3-Hydroxypropionyl-CoA <=> Propenoyl-CoA. 3-Hydroxypropionyl-CoA <=> Propenoyl-CoA + H2O (R03045, EC 4.2.1.17). Catalysed by enoyl-CoA hydratase: PZL22_003983; 3-hydroxyacyl-CoA dehydrogenase / enoyl-CoA hydratase / 3-hydroxybutyryl-CoA epimerase: PZL22_004137.
- Propenoyl-CoA <=> Propanoyl-CoA. Propanoyl-CoA + NADP+ <=> Propenoyl-CoA + NADPH + H+ (R00919, EC 1.3.1.-). Catalysed by acrylyl-CoA reductase (NADPH): PZL22_000428.
- Propanoyl-CoA <=> (S)-Methylmalonyl-CoA. ATP + Propanoyl-CoA + HCO3- <=> ADP + Orthophosphate + (S)-Methylmalonyl-CoA (R01859, EC 6.4.1.3). Catalysed by propionyl-CoA carboxylase alpha subunit: PZL22_000662; propionyl-CoA carboxylase beta subunit: PZL22_000661.
- (S)-Methylmalonyl-CoA <=> (R)-Methylmalonyl-CoA. (R)-Methylmalonyl-CoA <=> (S)-Methylmalonyl-CoA (R02765, EC 5.1.99.1). Catalysed by methylmalonyl-CoA/ethylmalonyl-CoA epimerase: mce (PZL22_001441).
- (R)-Methylmalonyl-CoA <=> Succinyl-CoA (R00833, EC 5.4.99.2). Catalysed by methylmalonyl-CoA mutase: scpA (PZL22_000663).
- Crotonoyl-CoA <=> (S)-3-Hydroxybutanoyl-CoA. (S)-3-Hydroxybutanoyl-CoA <=> Crotonoyl-CoA + H2O (R03026, EC 4.2.1.17). Catalysed by enoyl-CoA hydratase: PZL22_003983; 3-hydroxyacyl-CoA dehydrogenase / enoyl-CoA hydratase / 3-hydroxybutyryl-CoA epimerase: PZL22_004137.
- (S)-3-Hydroxybutanoyl-CoA <=> Acetoacetyl-CoA. (S)-3-Hydroxybutanoyl-CoA + NAD+ <=> Acetoacetyl-CoA + NADH + H+ (R01975, EC 1.1.1.35). Catalysed by 3-hydroxyacyl-CoA dehydrogenase / enoyl-CoA hydratase / 3-hydroxybutyryl-CoA epimerase: PZL22_004137; 3-hydroxyacyl-CoA dehydrogenase: PZL22_000755.
- Acetoacetyl-CoA <=> Acetyl-CoA. 2 Acetyl-CoA <=> CoA + Acetoacetyl-CoA (R00238, EC 2.3.1.9). Catalysed by acetyl-CoA C-acetyltransferase: PZL22_000435, PZL22_001906, PZL22_003536, PZL22_004138, PZL22_004497, PZL22_004992.
- Catechol <=> 2-Hydroxymuconate semialdehyde. Catechol + Oxygen <=> 2-Hydroxymuconate semialdehyde (R00816, EC 1.13.11.2). Catalysed by catechol 2,3-dioxygenase: PZL22_004602.
- 2-Hydroxymuconate <=> gamma-Oxalocrotonate (R03966, EC 5.3.2.6). Catalysed by 4-oxalocrotonate tautomerase: PZL22_000980, PZL22_002217, PZL22_004889.
- 4-Methylcatechol <=> 2-Hydroxy-5-methyl-cis,cis-muconic semialdehyde. 4-Methylcatechol + Oxygen <=> 2-Hydroxy-5-methyl-cis,cis-muconic semialdehyde (R05295, EC 1.13.11.2). Catalysed by catechol 2,3-dioxygenase: PZL22_004602.
- 2-Hydroxy-5-methyl-cis,cis-muconate <=> 2-Oxo-5-methyl-cis-muconate (R05389, EC 5.3.2.6). Catalysed by 4-oxalocrotonate tautomerase: PZL22_000980, PZL22_002217, PZL22_004889.
- Acetoacetyl-CoA <=> (R)-3-Hydroxybutanoyl-CoA. (R)-3-Hydroxybutanoyl-CoA + NADP+ <=> Acetoacetyl-CoA + NADPH + H+ (R01977, EC 1.1.1.36). Catalysed by acetoacetyl-CoA reductase: PZL22_003535.
- (2S)-Ethylmalonyl-CoA <=> (2R)-Ethylmalonyl-CoA (R09979, EC 5.1.99.1). Catalysed by methylmalonyl-CoA/ethylmalonyl-CoA epimerase: mce.
- Oxaloacetate + Acetyl-CoA <=> Citrate. Citrate + CoA <=> Acetyl-CoA + H2O + Oxaloacetate (R00351, EC 2.3.3.1). Catalysed by citrate synthase: gltA (PZL22_001670).
- Isocitrate <=> Oxalosuccinate. Isocitrate + NADP+ <=> Oxalosuccinate + NADPH + H+ (R01899, EC 1.1.1.42). Catalysed by isocitrate dehydrogenase: PZL22_002046.
- Oxalosuccinate <=> 2-Oxoglutarate. Oxalosuccinate <=> 2-Oxoglutarate + CO2 (R00268, EC 1.1.1.42). Catalysed by isocitrate dehydrogenase: PZL22_002046.
- 2-Oxoglutarate <=> L-Glutamate. L-Glutamate + NADP+ + H2O <=> 2-Oxoglutarate + Ammonia + NADPH + H+ (R00248, EC 1.4.1.13, 1.4.1.4). Catalysed by glutamate dehydrogenase (NADP+): gdhA (PZL22_005770), PZL22_006022; glutamate synthase (NADPH) large chain: gltB (PZL22_003127); glutamate synthase (NADPH) small chain: PZL22_003126.
- 5-Oxopentanoate <=> Glutarate. 5-Oxopentanoate + NAD+ + H2O <=> Glutarate + NADH + H+ (R02401, EC 1.2.1.20). Catalysed by succinate-semialdehyde dehydrogenase / glutarate-semialdehyde dehydrogenase: PZL22_000017, PZL22_000110, PZL22_001142, gabD (PZL22_003624), PZL22_005230, PZL22_005787, PZL22_006132.
- (S)-2-Hydroxyglutarate <=> 2-Oxoglutarate. (S)-2-Hydroxyglutarate + Quinone <=> 2-Oxoglutarate + Hydroquinone (R12217, EC 1.1.5.13). Catalysed by (S)-2-hydroxyglutarate dehydrogenase: lhgO (PZL22_000877).
- Glutarate <=> Glutaryl-CoA. Glutarate + Succinyl-CoA <=> Glutaryl-CoA + Succinate (R13035, EC 2.8.3.-). Catalysed by glutaryl-CoA transferase: PZL22_000107.
- Glutaryl-CoA <=> Crotonoyl-CoA. Glutaryl-CoA + Electron-transferring flavoprotein <=> Crotonoyl-CoA + Reduced electron-transferring flavoprotein + CO2 (R02488, EC 1.3.8.6). Catalysed by glutaryl-CoA dehydrogenase: PZL22_000106.
- D-Lysine <=> 6-Amino-2-oxohexanoate (R13034). Catalysed by D-lysine oxidase: PZL22_004344.
- Delta1-Piperideine-2-carboxylate <=> L-Pipecolate. L-Pipecolate + NADP+ <=> Delta1-Piperideine-2-carboxylate + NADPH + H+ (R02203, EC 1.5.1.21). Catalysed by delta1-piperideine-2-carboxylate reductase: PZL22_001031.
- L-Pipecolate <=> (S)-2,3,4,5-Tetrahydropyridine-2-carboxylate. (S)-2,3,4,5-Tetrahydropyridine-2-carboxylate <=> L-Pipecolate (R08414). Catalysed by L-pipecolate oxidase: PZL22_002546.
- L-2-Aminoadipate 6-semialdehyde <=> L-2-Aminoadipate (R13037). Catalysed by L-aminoadipate-semialdehyde dehydrogenase: PZL22_003560.
- 2-Oxoadipate <=> (R)-2-Hydroxyglutarate. 2-Oxoadipate + Oxygen <=> (R)-2-Hydroxyglutarate + CO2 (R13011, EC 1.13.11.93). Catalysed by 2-oxoadipate dioxygenase/decarboxylase: PZL22_003558.
- trans-Cinnamate <=> cis-3-(3-Carboxyethenyl)-3,5-cyclohexadiene-1,2-diol. trans-Cinnamate + Oxygen + NADH + H+ <=> cis-3-(3-Carboxyethenyl)-3,5-cyclohexadiene-1,2-diol + NAD+ (R06783, EC 1.14.12.19). Catalysed by 3-phenylpropionate/trans-cinnamate dioxygenase ferredoxin reductase component: PZL22_002859, PZL22_002863, PZL22_004401, PZL22_005836, PZL22_006007; 3-phenylpropionate/trans-cinnamate dioxygenase ferredoxin component: PZL22_002862, PZL22_005838, PZL22_006006.
- Acetate <=> Acetyl-CoA. ATP + Acetate + CoA <=> AMP + Diphosphate + Acetyl-CoA (R00235, EC 6.2.1.1). Catalysed by acetyl-CoA synthetase: PZL22_002932, acs (PZL22_003596).
- Formate + Tetrahydrofolate <=> 10-Formyltetrahydrofolate. Tetrahydrofolate + Formate + ATP <=> ADP + Orthophosphate + 10-Formyltetrahydrofolate (R00943, EC 6.3.4.3). Catalysed by formate--tetrahydrofolate ligase: PZL22_002722.
- 10-Formyltetrahydrofolate <=> 5,10-Methenyltetrahydrofolate. 5,10-Methenyltetrahydrofolate + H2O <=> 10-Formyltetrahydrofolate + H+ (R01655, EC 3.5.4.9). Catalysed by methylenetetrahydrofolate dehydrogenase (NADP+) / methenyltetrahydrofolate cyclohydrolase: folD (PZL22_003696), folD (PZL22_004282).
- 5,10-Methenyltetrahydrofolate <=> 5,10-Methylenetetrahydrofolate. 5,10-Methylenetetrahydrofolate + NADP+ <=> 5,10-Methenyltetrahydrofolate + NADPH (R01220, EC 1.5.1.5). Catalysed by methylenetetrahydrofolate dehydrogenase (NADP+) / methenyltetrahydrofolate cyclohydrolase: folD.
- 5,10-Methylenetetrahydrofolate <=> 5-Methyltetrahydrofolate. 5-Methyltetrahydrofolate + NAD+ <=> 5,10-Methylenetetrahydrofolate + NADH + H+ (R07168, EC 1.5.1.54). Catalysed by methylenetetrahydrofolate reductase (NADH): PZL22_002234, metF (PZL22_002536).
- 5-Aminopentanal <=> 5-Aminopentanoate. 5-Aminopentanal + NAD+ + H2O <=> 5-Aminopentanoate + NADH + H+ (R12215, EC 1.2.1.19). Catalysed by aminobutyraldehyde dehydrogenase: PZL22_002603.
- Nicotinate <=> 6-Hydroxynicotinate. Nicotinate + H2O + 2 Ferricytochrome <=> 6-Hydroxynicotinate + 2 Ferrocytochrome + 2 H+ (R09473, EC 1.17.2.1). Catalysed by nicotinate dehydrogenase subunit A: PZL22_001167; nicotinate dehydrogenase subunit B: PZL22_001168.
- Maleic acid <=> Fumarate (R01087, EC 5.2.1.1). Catalysed by maleate isomerase: eutA (PZL22_001193).
- (2R)-3-Sulfolactate <=> 3-Sulfopyruvate. (2R)-3-Sulfolactate + NAD+ <=> 3-Sulfopyruvate + NADH + H+ (R07136, EC 1.1.1.37). Catalysed by malate dehydrogenase: mdh.
- D-Galactonate <=> 2-Dehydro-3-deoxy-D-galactonate. D-Galactonate <=> 2-Dehydro-3-deoxy-D-galactonate + H2O (R03033, EC 4.2.1.6). Catalysed by galactonate dehydratase: dgoD (PZL22_001269).
- L-Aspartate <=> 4-Phospho-L-aspartate. ATP + L-Aspartate <=> ADP + 4-Phospho-L-aspartate (R00480, EC 2.7.2.4). Catalysed by aspartate kinase: PZL22_002914, PZL22_006021.
- 4-Phospho-L-aspartate <=> L-Aspartate 4-semialdehyde. L-Aspartate 4-semialdehyde + Orthophosphate + NADP+ <=> 4-Phospho-L-aspartate + NADPH + H+ (R02291, EC 1.2.1.11). Catalysed by aspartate-semialdehyde dehydrogenase: PZL22_003585, PZL22_006020.
- Trimethylamine <=> 2-(Methylthio)ethanesulfonate. Trimethylamine + Coenzyme M <=> 2-(Methylthio)ethanesulfonate + Dimethylamine (R09124, EC 2.1.1.250). Catalysed by trimethylamine---corrinoid protein Co-methyltransferase: PZL22_000103, PZL22_002224, PZL22_002608, PZL22_004428, PZL22_005006.
- 3-Oxopropanoate <=> Acetyl-CoA. 3-Oxopropanoate + CoA + NAD+ <=> Acetyl-CoA + CO2 + NADH + H+ (R00705, EC 1.2.1.18, 1.2.1.27). Catalysed by malonate-semialdehyde dehydrogenase (acetylating) / methylmalonate-semialdehyde dehydrogenase: PZL22_004327.
- 3-Oxopropanoate <=> Acetyl-CoA. 3-Oxopropanoate + CoA + NADP+ <=> Acetyl-CoA + CO2 + NADPH + H+ (R00706, EC 1.2.1.18). Catalysed by malonate-semialdehyde dehydrogenase (acetylating) / methylmalonate-semialdehyde dehydrogenase: PZL22_004327.
- Oxaloacetate <=> Phosphoenolpyruvate. ATP + Oxaloacetate <=> ADP + Phosphoenolpyruvate + CO2 (R00341, EC 4.1.1.49). Catalysed by phosphoenolpyruvate carboxykinase (ATP): PZL22_003654.
- 2-Oxo-2,3-dihydrofuran-5-acetate <=> 3-Oxoadipate. 2-Oxo-2,3-dihydrofuran-5-acetate + H2O <=> 3-Oxoadipate (R02991, EC 3.1.1.24). Catalysed by 3-oxoadipate enol-lactonase: pcaD (PZL22_000697).
- 3-(Methylthio)propanoyl-CoA <=> 3-(Methylthio)acryloyl-CoA. 3-(Methylthio)propanoyl-CoA + Acceptor <=> 3-(Methylthio)acryloyl-CoA + Reduced acceptor (R11130, EC 1.3.99.41). Catalysed by 3-(methylsulfanyl)propanoyl-CoA dehydrogenase: PZL22_004139, PZL22_004485.
- Methanol <=> Formaldehyde. Methanol + 2 Ferricytochrome cL <=> Formaldehyde + 2 Ferrocytochrome cL + 2 H+ (R01146, EC 1.1.2.10). Catalysed by lanthanide-dependent methanol dehydrogenase: PZL22_000951.
- Thiosulfate <=> Sulfate. Thiosulfate + 5 H2O + 8 Ferricytochrome c <=> 2 Sulfate + 8 Ferrocytochrome c + 10 H+ (R10151). Catalysed by sulfur-oxidizing protein SoxY: PZL22_000945.
- (Z)-But-2-ene-1,2,3-tricarboxylate <=> (2S,3R)-3-Hydroxybutane-1,2,3-tricarboxylate. (2S,3R)-3-Hydroxybutane-1,2,3-tricarboxylate <=> (Z)-But-2-ene-1,2,3-tricarboxylate + H2O (R04425, EC 4.2.1.99). Catalysed by aconitate hydratase A / 2-methylisocitrate dehydratase: acnA.
- Acetaldehyde <=> Acetate. Acetaldehyde + NAD+ + H2O <=> Acetate + NADH + H+ (R00710, EC 1.2.1.3). Catalysed by aldehyde dehydrogenase (NAD+): PZL22_000065, PZL22_002839, PZL22_005228, PZL22_005628.
- Acetaldehyde <=> Acetate. Acetaldehyde + NADP+ + H2O <=> Acetate + NADPH + H+ (R00711, EC 1.2.1.-). Catalysed by aldehyde dehydrogenase: PZL22_002682.
- Acetylene <=> Ethylene. Acetylene + Reduced ferredoxin + 2 H+ + ATP + H2O <=> Ethylene + Oxidized ferredoxin + ADP + Orthophosphate (R05496, EC 1.18.6.1). Catalysed by nitrogenase molybdenum-iron protein alpha chain: nifD (PZL22_006146); nitrogenase iron protein NifH: nifH (PZL22_006145); nitrogenase molybdenum-iron protein beta chain: nifK (PZL22_006147).
- Glycolate <=> Glyoxylate. Glycolate + NADP+ <=> Glyoxylate + NADPH + H+ (R00465, EC 1.1.1.79). Catalysed by glyoxylate/hydroxypyruvate reductase: PZL22_003766, PZL22_005226.
- Glycolate <=> Glyoxylate. Glycolate + Oxygen <=> Glyoxylate + Hydrogen peroxide (R00475, EC 1.1.3.15). Catalysed by glycolate dehydrogenase FAD-linked subunit: PZL22_004388; glycolate dehydrogenase FAD-binding subunit: glcE (PZL22_004389); glycolate dehydrogenase iron-sulfur subunit: glcF (PZL22_004390).
- Glycolate <=> Glyoxylate. Glycolate + Acceptor <=> Glyoxylate + Reduced acceptor (R00476, EC 1.1.99.14). Catalysed by glycolate dehydrogenase FAD-linked subunit: PZL22_004388; glycolate dehydrogenase FAD-binding subunit: glcE; glycolate dehydrogenase iron-sulfur subunit: glcF.
- Glycolate <=> Glyoxylate. Glycolate + NAD+ <=> Glyoxylate + NADH + H+ (R00717, EC 1.1.1.26). Catalysed by glyoxylate reductase: PZL22_003785.
- Fumarate + Acetoacetate <=> 4-Fumarylacetoacetate. Acetoacetate + Fumarate <=> 4-Fumarylacetoacetate + H2O (R01364, EC 3.7.1.2). Catalysed by fumarylacetoacetate (FAA) hydrolase: PZL22_003257.
- (S)-Malate <=> Glyoxylate. (S)-Malate + CoA <=> Acetyl-CoA + H2O + Glyoxylate (R00472, EC 2.3.3.9). Catalysed by malate synthase: PZL22_003671.
- Pyruvate <=> Phosphoenolpyruvate. ATP + Pyruvate <=> ADP + Phosphoenolpyruvate (R00200, EC 2.7.1.40). Catalysed by pyruvate kinase: pyk (PZL22_003093).
- Phosphonoacetaldehyde <=> Phosphonoacetate. Phosphonoacetaldehyde + NAD+ + H2O <=> Phosphonoacetate + NADH + H+ (R04251, EC 1.2.1.-). Catalysed by phosphonoacetaldehyde dehydrogenase: phnY (PZL22_000228).
- Phosphonoacetate <=> Acetate. Phosphonoacetate + H2O <=> Acetate + Orthophosphate (R00318, EC 3.11.1.2). Catalysed by phosphonoacetate hydrolase: phnA (PZL22_000227).
- Pyruvate <=> Acetyl-CoA. Pyruvate + CoA + NAD+ <=> Acetyl-CoA + CO2 + NADH + H+ (R00209, EC 1.2.1.104). Catalysed by pyruvate dehydrogenase E1 component subunit alpha: pdhA (PZL22_001606); pyruvate dehydrogenase E1 component subunit beta: PZL22_001607; dihydrolipoyl dehydrogenase: lpdA (PZL22_001611), lpdA (PZL22_003252), lpdA (PZL22_003370); pyruvate dehydrogenase E2 component (dihydrolipoyllysine-residue acetyltransferase): PZL22_001608.
- Pyruvate + Succinate semialdehyde <=> 2,4-Dihydroxyhept-2-enedioate. Succinate semialdehyde + Pyruvate <=> 2,4-Dihydroxyhept-2-enedioate (R01647, EC 4.1.2.52). Catalysed by 4-hydroxy-2-oxoheptanedioate aldolase: hpaI (PZL22_003626).
- Succinate semialdehyde <=> Succinate. Succinate semialdehyde + NAD+ + H2O <=> Succinate + NADH + H+ (R00713, EC 1.2.1.16). Catalysed by succinate-semialdehyde dehydrogenase / glutarate-semialdehyde dehydrogenase: PZL22_000017, PZL22_000110, PZL22_001142, gabD, PZL22_005230, PZL22_005787, PZL22_006132.
- Succinate semialdehyde <=> Succinate. Succinate semialdehyde + NADP+ + H2O <=> Succinate + NADPH + H+ (R00714, EC 1.2.1.16, 1.2.1.79). Catalysed by succinate-semialdehyde dehydrogenase / glutarate-semialdehyde dehydrogenase: PZL22_000017, PZL22_000110, PZL22_001142, gabD, PZL22_005230, PZL22_005787, PZL22_006132.
- (S)-3-Hydroxybutanoyl-CoA <=> Acetoacetyl-CoA. (S)-3-Hydroxybutanoyl-CoA + NADP+ <=> Acetoacetyl-CoA + NADPH + H+ (R01976, EC 1.1.1.157). Catalysed by 3-hydroxybutyryl-CoA dehydrogenase: PZL22_002948.
- L-Glutamate <=> L-Glutamine. 2 L-Glutamate + NADP+ <=> L-Glutamine + 2-Oxoglutarate + NADPH + H+ (R00114, EC 1.4.1.13). Catalysed by glutamate synthase (NADPH) large chain: gltB; glutamate synthase (NADPH) small chain: PZL22_003126.
- L-Glutamate <=> 2-Oxoglutarate. L-Glutamate + NAD+ + H2O <=> 2-Oxoglutarate + Ammonia + NADH + H+ (R00243, EC 1.4.1.2). Catalysed by glutamate dehydrogenase: PZL22_003589.
- 2-Oxoglutarate <=> Succinyl-CoA. 2-Oxoglutarate + CoA + NAD+ <=> Succinyl-CoA + CO2 + NADH + H+ (R08549, EC 1.2.1.105). Catalysed by 2-oxoglutarate dehydrogenase E1 component: PZL22_003375; dihydrolipoyl dehydrogenase: lpdA; 2-oxoglutarate dehydrogenase E2 component (dihydrolipoamide succinyltransferase): PZL22_000797, odhB (PZL22_003374).
- 4-Aminobutanoate <=> Succinate semialdehyde. 4-Aminobutanoate + 2-Oxoglutarate <=> Succinate semialdehyde + L-Glutamate (R01648, EC 2.6.1.19). Catalysed by 4-aminobutyrate aminotransferase: PZL22_000111, PZL22_002885.
- 4-Aminobutanoate <=> Succinate semialdehyde. 4-Aminobutanoate + Pyruvate <=> Succinate semialdehyde + L-Alanine (R10178, EC 2.6.1.96). Catalysed by 4-aminobutyrate---pyruvate transaminase: PZL22_001143.
- L-Glutamate <=> L-Glutamyl-tRNA(Glu). tRNA(Glu) + L-Glutamate + ATP <=> L-Glutamyl-tRNA(Glu) + Diphosphate + AMP (R05578, EC 6.1.1.17). Catalysed by glutamyl-tRNA synthetase: gltX (PZL22_003219).
- (S)-4-Amino-5-oxopentanoate <=> 5-Aminolevulinate. 5-Aminolevulinate <=> (S)-4-Amino-5-oxopentanoate (R02272, EC 5.4.3.8). Catalysed by glutamate-1-semialdehyde 2,1-aminomutase: PZL22_006225.
- 5-Aminolevulinate <=> Porphobilinogen. 2 5-Aminolevulinate <=> Porphobilinogen + 2 H2O (R00036, EC 4.2.1.24). Catalysed by porphobilinogen synthase: hemB (PZL22_004822).
- Porphobilinogen <=> Hydroxymethylbilane. 4 Porphobilinogen + H2O <=> Hydroxymethylbilane + 4 Ammonia (R00084, EC 2.5.1.61). Catalysed by hydroxymethylbilane synthase: hemC (PZL22_003401).
